Metabolic pathways - Poecilia formosa (Amazon molly) (part 5 of 14)
KEGG pathway pfor01100
Organism: Poecilia formosa (Amazon molly) (Eukaryotes > Animals > Fishes > other Teleostei)
Derived from the reference map by orthology, which does not show that the pathway is active here.

[Triacylglycerol biosynthesis (module M00089, complete in this genome)]
Step 3: Phosphatidate <=> 1,2-Diacyl-sn-glycerol. Phosphatidate + H2O <=> 1,2-Diacyl-sn-glycerol + Orthophosphate (R02239, EC 3.1.3.4). Catalysed by phospholipid phosphatase: plpp3 (103137069), 103140044, 103141771, plpp2b (103142604), plpp1a (103142701), plpp2a (103146572), ppap2d (103152002), 103154151; phosphatidate phosphatase LPIN: lpin2 (103135687), 103139536, lpin1a (103142830), lpin1b (103144111), 103149806.
Step 4: 1,2-Diacyl-sn-glycerol <=> Triacylglycerol. Triacylglycerol + CoA <=> 1,2-Diacyl-sn-glycerol + Acyl-CoA (R02251, EC 2.3.1.20). Catalysed by diacylglycerol O-acyltransferase 1: dgat1b (103140880), dgat1a (103146836); diacylglycerol O-acyltransferase 2: dgat2 (103142114), mogat3b (103145629).

[UDP-GlcNAc biosynthesis, eukaryotes, Fru-6P => UDP-GlcNAc (module M00892, complete in this genome)]
Step 1: D-Fructose 6-phosphate <=> D-Glucosamine 6-phosphate. L-Glutamine + D-Fructose 6-phosphate <=> L-Glutamate + D-Glucosamine 6-phosphate (R00768, EC 2.6.1.16). Catalysed by glutamine---fructose-6-phosphate transaminase (isomerizing): gfpt2 (103135540), gfpt1 (103145903).
Step 2: D-Glucosamine 6-phosphate <=> N-Acetyl-D-glucosamine 6-phosphate. Acetyl-CoA + D-Glucosamine 6-phosphate <=> CoA + N-Acetyl-D-glucosamine 6-phosphate (R02058, EC 2.3.1.4). Catalysed by glucosamine-phosphate N-acetyltransferase: gnpnat1 (103142811).
Step 3: N-Acetyl-D-glucosamine 6-phosphate <=> N-Acetyl-alpha-D-glucosamine 1-phosphate (R08193, EC 5.4.2.3). Catalysed by phosphoacetylglucosamine mutase: pgm3 (103144132).
Step 4: N-Acetyl-alpha-D-glucosamine 1-phosphate <=> UDP-N-acetyl-alpha-D-glucosamine. UTP + N-Acetyl-alpha-D-glucosamine 1-phosphate <=> Diphosphate + UDP-N-acetyl-alpha-D-glucosamine (R00416, EC 2.7.7.23). Catalysed by UDP-N-acetylglucosamine/UDP-N-acetylgalactosamine diphosphorylase: uap1l1 (103131308), uap1 (103155176).

[Proline metabolism (module M00972, complete in this genome)]
Step 1: L-Ornithine <=> L-Glutamate 5-semialdehyde. L-Ornithine + 2-Oxoglutarate <=> L-Glutamate 5-semialdehyde + L-Glutamate (R00667, EC 2.6.1.13). Catalysed by ornithine--oxo-acid transaminase: oat (103150520).
Step 2: L-Glutamate 5-semialdehyde <=> (S)-1-Pyrroline-5-carboxylate. L-Glutamate 5-semialdehyde <=> (S)-1-Pyrroline-5-carboxylate + H2O (R03314). Non-enzymatic.
Step 3: (S)-1-Pyrroline-5-carboxylate <=> L-Proline. L-Proline + NAD+ <=> (S)-1-Pyrroline-5-carboxylate + NADH + H+ (R01248, EC 1.5.1.2). Catalysed by pyrroline-5-carboxylate reductase: pycr1a (103140969), pycr1b (103150509), pycr3 (103151104). Alternatively: L-Proline + NADP+ <=> (S)-1-Pyrroline-5-carboxylate + NADPH + H+ (R01251, EC 1.5.1.2). Catalysed by pyrroline-5-carboxylate reductase: pycr1a, pycr1b, pycr3.
Step 4: L-Proline <=> (S)-1-Pyrroline-5-carboxylate. L-Proline + Quinone <=> (S)-1-Pyrroline-5-carboxylate + Hydroquinone (R01253, EC 1.5.5.2). Catalysed by proline dehydrogenase: prodhb (103134968), prodha (103149192).

[Serine biosynthesis, glycerate-3P => serine (module M00020, complete in this genome)]
Step 1: 3-Phospho-D-glycerate <=> 3-Phosphonooxypyruvate. 3-Phospho-D-glycerate + NAD+ <=> 3-Phosphonooxypyruvate + NADH + H+ (R01513, EC 1.1.1.95). Catalysed by D-3-phosphoglycerate dehydrogenase / 2-oxoglutarate reductase: phgdh (103134273).
Step 2: 3-Phosphonooxypyruvate <=> O-Phospho-L-serine. O-Phospho-L-serine + 2-Oxoglutarate <=> 3-Phosphonooxypyruvate + L-Glutamate (R04173, EC 2.6.1.52). Catalysed by phosphoserine aminotransferase: psat1 (103142033).
Step 3: O-Phospho-L-serine <=> L-Serine. O-Phospho-L-serine + H2O <=> L-Serine + Orthophosphate (R00582, EC 3.1.3.3). Catalysed by phosphoserine phosphatase: psph (103155200).

[GABA (gamma-Aminobutyrate) shunt (module M00027, complete in this genome)]
Step 1: L-Glutamate <=> 4-Aminobutanoate. L-Glutamate <=> 4-Aminobutanoate + CO2 (R00261, EC 4.1.1.15). Catalysed by glutamate decarboxylase: gad1a (103134282), gad2 (103140556), 103151571.
Step 2: 4-Aminobutanoate <=> Succinate semialdehyde. 4-Aminobutanoate + 2-Oxoglutarate <=> Succinate semialdehyde + L-Glutamate (R01648, EC 2.6.1.19). Catalysed by 4-aminobutyrate aminotransferase / (S)-3-amino-2-methylpropionate transaminase: abat (103154359).
Step 3: Succinate semialdehyde <=> Succinate. Succinate semialdehyde + NAD+ + H2O <=> Succinate + NADH + H+ (R00713, EC 1.2.1.24). Catalysed by succinate-semialdehyde dehydrogenase: aldh5a1 (103155077).

[C10-C20 isoprenoid biosynthesis, non-plant eukaryotes (module M00367, complete in this genome)]
Step 1: Dimethylallyl diphosphate + Isopentenyl diphosphate <=> Geranyl diphosphate. Dimethylallyl diphosphate + Isopentenyl diphosphate <=> Diphosphate + Geranyl diphosphate (R01658, EC 2.5.1.1). Catalysed by farnesyl diphosphate synthase: fdps (103140780); geranylgeranyl diphosphate synthase, type III: ggps1 (103137663).
Step 2: Geranyl diphosphate + Isopentenyl diphosphate <=> trans,trans-Farnesyl diphosphate. Geranyl diphosphate + Isopentenyl diphosphate <=> Diphosphate + trans,trans-Farnesyl diphosphate (R02003, EC 2.5.1.10). Catalysed by farnesyl diphosphate synthase: fdps; geranylgeranyl diphosphate synthase, type III: ggps1.
Step 3: trans,trans-Farnesyl diphosphate + Isopentenyl diphosphate <=> Geranylgeranyl diphosphate. trans,trans-Farnesyl diphosphate + Isopentenyl diphosphate <=> Diphosphate + Geranylgeranyl diphosphate (R02061, EC 2.5.1.29). Catalysed by geranylgeranyl diphosphate synthase, type III: ggps1.

[Inositol phosphate metabolism, Ins(1,3,4)P3 => phytate (module M00132, complete in this genome)]
Step 1: 1D-myo-Inositol 1,3,4-trisphosphate <=> 1D-myo-Inositol 1,3,4,6-tetrakisphosphate. ATP + 1D-myo-Inositol 1,3,4-trisphosphate <=> ADP + 1D-myo-Inositol 1,3,4,6-tetrakisphosphate (R03429, EC 2.7.1.159). Catalysed by inositol-1,3,4-trisphosphate 5/6-kinase / inositol-tetrakisphosphate 1-kinase: itpk1b (103154786).
Step 2: 1D-myo-Inositol 1,3,4,6-tetrakisphosphate <=> 1D-myo-Inositol 1,3,4,5,6-pentakisphosphate. ATP + 1D-myo-Inositol 1,3,4,6-tetrakisphosphate <=> ADP + 1D-myo-Inositol 1,3,4,5,6-pentakisphosphate (R03478, EC 2.7.1.140). Catalysed by inositol-polyphosphate multikinase: ipmkb (103142515), 103144755.
Step 3: 1D-myo-Inositol 1,3,4,5,6-pentakisphosphate <=> Phytic acid. Phytic acid + ADP <=> 1D-myo-Inositol 1,3,4,5,6-pentakisphosphate + ATP (R05202, EC 2.7.1.158). Catalysed by inositol-pentakisphosphate 2-kinase: ippk (103153876).

[Glycosaminoglycan biosynthesis, chondroitin sulfate backbone (module M00058, complete in this genome)]
Step 1: (Gal)2 (GlcA)1 (Xyl)1 (Ser)1 <=> (Gal)2 (GalNAc)1 (GlcA)1 (Xyl)1 (Ser)1. UDP-N-acetyl-D-galactosamine + G00157 <=> UDP + G00158 (R05929, EC 2.4.1.174). Catalysed by chondroitin sulfate N-acetylgalactosaminyltransferase 1/2: 103141822, csgalnact1a (103142702), csgalnact2 (103148243).
Step 2: (Gal)2 (GalNAc)1 (GlcA)1 (Xyl)1 (Ser)1 <=> (Gal)2 (GalNAc)1 (GlcA)2 (Xyl)1 (Ser)1. UDP-D-glucuronate + G00158 <=> UDP + G00159 (R05931, EC 2.4.1.226). Catalysed by chondroitin polymerizing factor: 103141506, chpf (103150664); chondroitin polymerizing factor 2: chpf2 (103149776); chondroitin sulfate synthase: chsy1 (103149190).
Step 3: (Gal)2 (GalNAc)1 (GlcA)2 (Xyl)1 (Ser)1 <=> (Gal)2 (GalNAc)2 (GlcA)2 (Xyl)1 (Ser)1. UDP-N-acetyl-D-galactosamine + G00159 <=> UDP + G00160 (R05932, EC 2.4.1.175). Catalysed by chondroitin polymerizing factor: 103141506, chpf; chondroitin sulfate synthase: chsy1.

[Glycosaminoglycan biosynthesis, heparan sulfate backbone (module M00059, complete in this genome)]
Step 1: (Gal)2 (GlcA)1 (Xyl)1 (Ser)1 <=> (Gal)2 (GlcA)1 (GlcNAc)1 (Xyl)1 (Ser)1. UDP-N-acetyl-D-glucosamine + G00157 <=> UDP + G00162 (R05930, EC 2.4.1.223). Catalysed by alpha-1,4-N-acetylglucosaminyltransferase EXTL2: extl2 (103148289); alpha-1,4-N-acetylglucosaminyltransferase EXTL3: extl3 (103133526).
Step 2: (Gal)2 (GlcA)1 (GlcNAc)1 (Xyl)1 (Ser)1 <=> (Gal)2 (GlcA)2 (GlcNAc)1 (Xyl)1 (Ser)1. UDP-D-glucuronate + G00162 <=> UDP + G00163 (R05935, EC 2.4.1.225). Catalysed by glucuronyl/N-acetylglucosaminyl transferase EXT1: 103131421, 103135121, 103151922, ext1c (103154987), ext1 (103155379); glucuronyl/N-acetylglucosaminyl transferase EXT2: ext2 (103139431).
Step 3: (Gal)2 (GlcA)2 (GlcNAc)1 (Xyl)1 (Ser)1 <=> (Gal)2 (GlcA)2 (GlcNAc)2 (Xyl)1 (Ser)1. UDP-N-acetyl-D-glucosamine + G00163 <=> UDP + G00164 (R05936, EC 2.4.1.224). Catalysed by alpha-1,4-N-acetylglucosaminyltransferase EXTL3: extl3.

[Creatine pathway (module M00047, complete in this genome)]
Step 1: L-Arginine <=> Guanidinoacetate. L-Arginine + Glycine <=> L-Ornithine + Guanidinoacetate (R00565, EC 2.1.4.1). Catalysed by glycine amidinotransferase: gatm (103143582).
Step 2: Guanidinoacetate <=> Creatine. S-Adenosyl-L-methionine + Guanidinoacetate <=> S-Adenosyl-L-homocysteine + Creatine (R01883, EC 2.1.1.2). Catalysed by guanidinoacetate N-methyltransferase: gamt (103143846).
Step 3: Creatine <=> Phosphocreatine. ATP + Creatine <=> ADP + Phosphocreatine (R01881, EC 2.7.3.2). Catalysed by creatine kinase: 103141744, ckmt2a (103151762), 103152827, 103153712, ckba (103153824); creatine kinase M-type: ckmb (103138309), ckma (103141037).
Step 4: Phosphocreatine <=> Creatinine. Phosphocreatine <=> Creatinine + Orthophosphate (R07420). Non-enzymatic.

[Proline biosynthesis, glutamate => proline (module M00015, complete in this genome)]
Step 1: L-Glutamate <=> L-Glutamyl 5-phosphate. ATP + L-Glutamate <=> ADP + L-Glutamyl 5-phosphate (R00239, EC 2.7.2.11). Catalysed by delta-1-pyrroline-5-carboxylate synthetase: 103137633, aldh18a1 (103142267).
Step 2: L-Glutamyl 5-phosphate <=> L-Glutamate 5-semialdehyde. L-Glutamate 5-semialdehyde + Orthophosphate + NADP+ <=> L-Glutamyl 5-phosphate + NADPH + H+ (R03313, EC 1.2.1.41). Catalysed by delta-1-pyrroline-5-carboxylate synthetase: 103137633, aldh18a1.
Step 3: L-Glutamate 5-semialdehyde <=> (S)-1-Pyrroline-5-carboxylate. L-Glutamate 5-semialdehyde <=> (S)-1-Pyrroline-5-carboxylate + H2O (R03314). Non-enzymatic.
Step 4: (S)-1-Pyrroline-5-carboxylate <=> L-Proline. Reaction R01251 (pycr1a, pycr1b, pycr3), as in step 3 of module M00972.

[Acylglycerol degradation (module M00098, complete in this genome)]
Step 1: Triacylglycerol <=> 1,2-Diacyl-sn-glycerol. Triacylglycerol + H2O <=> 1,2-Diacyl-sn-glycerol + Fatty acid (R02250, EC 3.1.1.3). Catalysed by bile salt-stimulated lipase: 103154388, 103154389; patatin-like phospholipase domain-containing protein 3: pnpla3 (103131758); patatin-like phospholipase domain-containing protein 2: pnpla2 (103141311), pnpla1 (103149658), 103156562, 103156563; hepatic triacylglycerol lipase: lipca (103129914); endothelial lipase: lipg (103145900).
Step 2: 1,2-Diacyl-sn-glycerol <=> 1-Acylglycerol. 1,2-Diacyl-sn-glycerol + H2O <=> 1-Acylglycerol + Fatty acid (R02687, EC 3.1.1.3). Catalysed by bile salt-stimulated lipase: 103154388, 103154389; patatin-like phospholipase domain-containing protein 3: pnpla3; patatin-like phospholipase domain-containing protein 2: pnpla2, pnpla1, 103156562, 103156563; hepatic triacylglycerol lipase: lipca; endothelial lipase: lipg.
Step 3: 1-Acylglycerol <=> Glycerol. 1-Acylglycerol + H2O <=> Glycerol + Fatty acid (R01351, EC 3.1.1.23). Catalysed by acylglycerol lipase: mgll (103155651); abhydrolase domain-containing protein 16A: abhd16a (103136794).

[Propanoyl-CoA metabolism, propanoyl-CoA => succinyl-CoA (module M00741, complete in this genome)]
Step 1: Propanoyl-CoA <=> (S)-Methylmalonyl-CoA. ATP + Propanoyl-CoA + HCO3- <=> ADP + Orthophosphate + (S)-Methylmalonyl-CoA (R01859, EC 6.4.1.3). Catalysed by propionyl-CoA carboxylase alpha subunit: pcca (103154299); propionyl-CoA carboxylase beta subunit: pccb (103146540).
Step 2: (S)-Methylmalonyl-CoA <=> (R)-Methylmalonyl-CoA. (R)-Methylmalonyl-CoA <=> (S)-Methylmalonyl-CoA (R02765, EC 5.1.99.1). Catalysed by methylmalonyl-CoA/ethylmalonyl-CoA epimerase: mcee (103139325).
Step 3: (R)-Methylmalonyl-CoA <=> Succinyl-CoA (R00833, EC 5.4.99.2). Catalysed by methylmalonyl-CoA mutase: mmut (103148029).

[UDP-Glc biosynthesis, Glc => UDP-Glc (module M00549, complete in this genome)]
Step 1: alpha-D-Glucose <=> alpha-D-Glucose 6-phosphate. Reaction R01786 (103131047, 103132021, 103136514, 103136515, hk2, gck), as in step 1 of module M00001.
Step 2: alpha-D-Glucose 6-phosphate <=> D-Glucose 1-phosphate. D-Glucose 1-phosphate <=> alpha-D-Glucose 6-phosphate (R00959, EC 5.4.2.2). Catalysed by phosphoglucomutase: pgm1 (103137221), 103140008; phosphoglucomutase / phosphopentomutase: pgm2 (103137926).
Step 3: D-Glucose 1-phosphate <=> UDP-glucose. UTP + D-Glucose 1-phosphate <=> Diphosphate + UDP-glucose (R00289, EC 2.7.7.9). Catalysed by UTP--glucose-1-phosphate uridylyltransferase: 103150764, ugp2b (103152460).

[Betaine biosynthesis, choline => betaine (module M00555, complete in this genome)]
Step 1: Choline <=> Betaine aldehyde. Choline + Acceptor <=> Betaine aldehyde + Reduced acceptor (R01025, EC 1.1.99.1). Catalysed by choline dehydrogenase: chdh (103156029).
Step 2: Betaine aldehyde <=> Betaine. Betaine aldehyde + NAD+ + H2O <=> Betaine + NADH + 2 H+ (R02565, EC 1.2.1.8). Catalysed by aldehyde dehydrogenase family 7 member A1: aldh7a1. Alternatively: Betaine aldehyde + NADP+ + H2O <=> Betaine + NADPH + 2 H+ (R02566, EC 1.2.1.8). Catalysed by aldehyde dehydrogenase family 7 member A1: aldh7a1.

[Glycosphingolipid biosynthesis, ganglio series, LacCer => GT3 (module M00069, complete in this genome)]
Step 1: Lactosylceramide <=> GM3. CMP-N-acetylneuraminate + Lactosylceramide <=> CMP + GM3 (R05937, EC 2.4.3.9). Catalysed by lactosylceramide alpha-2,3-sialyltransferase (sialyltransferase 9): st3gal5 (103151708).
Step 2: GM3 <=> GD3. CMP-N-acetylneuraminate + GM3 <=> CMP + GD3 (R05940, EC 2.4.3.8). Catalysed by alpha-N-acetylneuraminate alpha-2,8-sialyltransferase (sialyltransferase 8A): st8sia1 (103146226).
Step 3: GD3 <=> GT3. CMP-N-acetylneuraminate + GD3 <=> CMP + GT3 (R05947, EC 2.4.3.8). Catalysed by alpha-N-acetyl-neuraminate alpha-2,8-sialyltransferase (sialyltransferase 8E): st8sia5 (103151444); alpha-N-acetylneuraminate alpha-2,8-sialyltransferase (sialyltransferase 8A): st8sia1.

[Phosphatidylcholine (PC) biosynthesis, choline => PC (module M00090, complete in this genome)]
Step 1: Choline <=> Choline phosphate. ATP + Choline <=> ADP + Choline phosphate (R01021, EC 2.7.1.32). Catalysed by choline/ethanolamine kinase: chkb (103133743), chka (103142460).
Step 2: Choline phosphate <=> CDP-choline. CTP + Choline phosphate <=> Diphosphate + CDP-choline (R01890, EC 2.7.7.15). Catalysed by choline-phosphate cytidylyltransferase: pcyt1ba (103135224), 103141503, pcyt1aa (103147010).
Step 3: CDP-choline <=> Phosphatidylcholine. CDP-choline + 1,2-Diacyl-sn-glycerol <=> CMP + Phosphatidylcholine (R01321, EC 2.7.8.2). Catalysed by diacylglycerol cholinephosphotransferase: chpt1 (103156920); choline/ethanolamine phosphotransferase: cept1b (103134697).

[Phosphatidylcholine (PC) biosynthesis, PE => PC (module M00091, complete in this genome)]
Step 1: Phosphatidylethanolamine <=> Phosphatidyl-N-methylethanolamine. S-Adenosyl-L-methionine + Phosphatidylethanolamine <=> S-Adenosyl-L-homocysteine + Phosphatidyl-N-methylethanolamine (R02056, EC 2.1.1.17). Catalysed by phosphatidylethanolamine/phosphatidyl-N-methylethanolamine N-methyltransferase: pemt (103143765).
Step 2: Phosphatidyl-N-methylethanolamine <=> Phosphatidyl-N-dimethylethanolamine. S-Adenosyl-L-methionine + Phosphatidyl-N-methylethanolamine <=> S-Adenosyl-L-homocysteine + Phosphatidyl-N-dimethylethanolamine (R03424, EC 2.1.1.71). Catalysed by phosphatidylethanolamine/phosphatidyl-N-methylethanolamine N-methyltransferase: pemt.
Step 3: Phosphatidyl-N-dimethylethanolamine <=> Phosphatidylcholine. S-Adenosyl-L-methionine + Phosphatidyl-N-dimethylethanolamine <=> S-Adenosyl-L-homocysteine + Phosphatidylcholine (R01320, EC 2.1.1.71). Catalysed by phosphatidylethanolamine/phosphatidyl-N-methylethanolamine N-methyltransferase: pemt.

[Phosphatidylethanolamine (PE) biosynthesis, ethanolamine => PE (module M00092, complete in this genome)]
Step 1: Ethanolamine <=> Ethanolamine phosphate. ATP + Ethanolamine <=> ADP + Ethanolamine phosphate (R01468, EC 2.7.1.82). Catalysed by ethanolamine kinase: etnk2 (103144095), 103147571, etnk1 (103155771); choline/ethanolamine kinase: chkb, chka.
Step 2: Ethanolamine phosphate <=> CDP-ethanolamine. CTP + Ethanolamine phosphate <=> Diphosphate + CDP-ethanolamine (R02038, EC 2.7.7.14). Catalysed by ethanolamine-phosphate cytidylyltransferase: 103140972, pcyt2 (103150515).
Step 3: CDP-ethanolamine <=> Phosphatidylethanolamine. CDP-ethanolamine + 1,2-Diacyl-sn-glycerol <=> CMP + Phosphatidylethanolamine (R02057, EC 2.7.8.1). Catalysed by ethanolaminephosphotransferase: selenoi (103131253); choline/ethanolamine phosphotransferase: cept1b.

[Glycogen biosynthesis, glucose-1P => glycogen/starch (module M00854, complete in this genome)]
Step 1: D-Glucose 1-phosphate <=> UDP-glucose. Reaction R00289 (103150764, ugp2b), as in step 3 of module M00549.
Step 2: UDP-glucose <=> Amylose. UDP-glucose + Amylose <=> UDP + Amylose (R00292, EC 2.4.1.11). Catalysed by glycogen synthase: gys1 (103145417), gys2 (103155460); glycogenin: gyg1b (103140418), 103146548, gyg2 (103156193).
Step 3: From the substrate of step 1: D-Glucose 1-phosphate <=> ADP-glucose. Reaction R00948. No gene is listed for this step.
Step 4: ADP-glucose <=> Amylose. Reaction R02421. No gene is listed for this step.
Step 5: Amylose <=> Starch (R02110, EC 2.4.1.18). Catalysed by 1,4-alpha-glucan branching enzyme: gbe1b (103149434).

[Lipoic acid biosynthesis, animals and bacteria, octanoyl-ACP => dihydrolipoyl-H => dihydrolipoyl-E2 (module M00883, complete in this genome)]
Step 1: Octanoyl-[acp] <=> [Glycine cleavage system H]-N6-octanoyl-L-lysine. Octanoyl-[acp] + Glycine cleavage system H <=> [Glycine cleavage system H]-N6-octanoyl-L-lysine + Acyl-carrier protein (R12428, EC 2.3.1.181). Catalysed by lipoyl(octanoyl) transferase 2: lipt2 (103152987).
Step 2: [Glycine cleavage system H]-N6-octanoyl-L-lysine <=> Dihydrolipoylprotein. [Glycine cleavage system H]-N6-octanoyl-L-lysine + [Fe-S] cluster scaffold protein carrying a [4Fe-4S]2+ cluster + 2 S-Adenosyl-L-methionine + 2 Reduced [2Fe-2S] ferredoxin + 8 H+ <=> Dihydrolipoylprotein + [Fe-S] cluster scaffold protein + 2 Hydrogen sulfide + 4 Fe2+ + 2 L-Methionine + 2 5'-Deoxyadenosine + 2 Oxidized [2Fe-2S] ferredoxin (R12424, EC 2.8.1.8). Catalysed by lipoyl synthase: lias (103137916).
Step 3: Dihydrolipoylprotein <=> Enzyme N6-(dihydrolipoyl)lysine. Dihydrolipoylprotein + Lipoyl-carrier protein E2 <=> Glycine cleavage system H + Enzyme N6-(dihydrolipoyl)lysine (R12432, EC 2.3.1.204). Catalysed by lipoyltransferase 1: lipt1 (103155611).

[Betaine metabolism, animals, betaine => glycine (module M00974, complete in this genome)]
Step 1: Betaine <=> N,N-Dimethylglycine. Betaine + L-Homocysteine <=> N,N-Dimethylglycine + L-Methionine (R02821, EC 2.1.1.5). Catalysed by betaine-homocysteine S-methyltransferase: bhmt (103135835), 103141748.
Step 2: N,N-Dimethylglycine <=> Sarcosine. N,N-Dimethylglycine + Tetrahydrofolate + Electron-transferring flavoprotein <=> Sarcosine + 5,10-Methylenetetrahydrofolate + Reduced electron-transferring flavoprotein (R01565, EC 1.5.8.4). Catalysed by dimethylglycine dehydrogenase: dmgdh (103135836).
Step 3: Sarcosine <=> Glycine. Sarcosine + Tetrahydrofolate + Electron-transferring flavoprotein <=> Glycine + 5,10-Methylenetetrahydrofolate + Reduced electron-transferring flavoprotein (R00611, EC 1.5.8.3). Catalysed by sarcosine dehydrogenase: sardh (103147877).

[GPI-anchor remodeling (module M00983, complete in this genome)]
Step 1: C22970 <=> C22971. C22970 + H2O <=> C22971 + Hexadecanoic acid (R13398, EC 3.-.-.-). Catalysed by GPI inositol-deacylase: pgap1 (103131663).
Step 2: C22971 <=> C22963. C22971 + H2O <=> C22963 + Ethanolamine phosphate (R13399, EC 3.1.-.-). Catalysed by ethanolamine phosphate phosphodiesterase: mppe1 (103148565).
Step 3: C22963 <=> C22964. C22963 + H2O <=> C22964 + Unsaturated fatty acid (R13394, EC 3.1.1.-). Catalysed by post-GPI attachment to proteins factor 3: pgap3 (103152365).
Step 4: C22964 <=> C22965. Reaction R13396. No gene is listed for this step.

[GDP-Man biosynthesis, Man => GDP-Man (module M01015, complete in this genome)]
Step 1: D-Mannose <=> D-Mannose 6-phosphate. ATP + D-Mannose <=> ADP + D-Mannose 6-phosphate (R01326, EC 2.7.1.1). Catalysed by hexokinase: 103131047, 103132021, 103136514, 103136515, hk2.
Step 2: D-Mannose 6-phosphate <=> D-Mannose 1-phosphate (R01818, EC 5.4.2.8). Catalysed by phosphomannomutase: pmm1 (103153415), pmm2 (103156432).
Step 3: D-Mannose 1-phosphate <=> GDP-mannose. GTP + D-Mannose 1-phosphate <=> Diphosphate + GDP-mannose (R00885, EC 2.7.7.13). Catalysed by mannose-1-phosphate guanylyltransferase: gmppaa (103150658), gmppb (103154461).

[GABA biosynthesis, eukaryotes, putrescine => GABA (module M00135, complete in this genome)]
Step 1: Putrescine <=> N-Acetylputrescine. Reaction R01156. No gene is listed for this step.
Step 2: N-Acetylputrescine <=> N4-Acetylaminobutanal. N-Acetylputrescine + H2O + Oxygen <=> N4-Acetylaminobutanal + Ammonia + Hydrogen peroxide (R04025, EC 1.4.3.4). Catalysed by monoamine oxidase: 103144561, maoa (103151384).
Step 3: N4-Acetylaminobutanal <=> 4-Acetamidobutanoate. N4-Acetylaminobutanal + NAD+ + H2O <=> 4-Acetamidobutanoate + NADH + H+ (R05050, EC 1.2.1.3). Catalysed by aldehyde dehydrogenase (NAD+): aldh3a2b (103139144), 103147307, aldh16a1 (103152603), aldh2 (103156821); aldehyde dehydrogenase family 9 member A1: aldh9a1a.1 (103139831), aldh9a1b (103140077); aldehyde dehydrogenase family 7 member A1: aldh7a1.
Step 4: 4-Acetamidobutanoate <=> 4-Aminobutanoate. Reaction R01987. No gene is listed for this step.

[Lactosylceramide biosynthesis (module M00066, complete in this genome)]
Step 1: N-Acylsphingosine <=> Glucosylceramide. UDP-glucose + N-Acylsphingosine <=> UDP + Glucosylceramide (R01497, EC 2.4.1.80). Catalysed by ceramide glucosyltransferase: ugcg (103131064).
Step 2: Glucosylceramide <=> Lactosylceramide. Glucosylceramide + UDP-alpha-D-galactose <=> Lactosylceramide + UDP (R03354, EC 2.4.1.274). Catalysed by beta-1,4-galactosyltransferase 5: b4galt5 (103141853).

[Glutathione biosynthesis, glutamate => glutathione (module M00118, complete in this genome)]
Step 1: L-Glutamate <=> gamma-L-Glutamyl-L-cysteine. ATP + L-Glutamate + L-Cysteine <=> ADP + Orthophosphate + gamma-L-Glutamyl-L-cysteine (R00894, EC 6.3.2.2). Catalysed by glutamate---cysteine ligase catalytic subunit: gclc (103134068); glutamate---cysteine ligase regulatory subunit: gclm (103138458).
Step 2: gamma-L-Glutamyl-L-cysteine <=> Glutathione. ATP + gamma-L-Glutamyl-L-cysteine + Glycine <=> ADP + Orthophosphate + Glutathione (R00497, EC 6.3.2.3). Catalysed by glutathione synthase: gss (103151325).

[Cholecalciferol biosynthesis (module M00103, complete in this genome)]
Step 1: 7-Dehydrocholesterol <=> Vitamin D3. 7-Dehydrocholesterol + hn <=> Vitamin D3 (R03311). Non-enzymatic.
Step 2: Vitamin D3 <=> Calcidiol. Calcidiol + [Oxidized NADPH---hemoprotein reductase] + H2O <=> Vitamin D3 + [Reduced NADPH---hemoprotein reductase] + Oxygen (R03611, EC 1.14.14.24). Catalysed by vitamin D 25-hydroxylase: cyp2r1 (103139442).
Step 3: Calcidiol <=> Calcitriol. Calcidiol + 2 Reduced adrenal ferredoxin + 2 H+ + Oxygen <=> Calcitriol + Oxidized adrenal ferredoxin + H2O (R03610, EC 1.14.15.18). Catalysed by calcidiol 1-monooxygenase (25-hydroxyvitamin D3 1alpha-hydroxylase): cyp27b1 (103129584).

[Sphingosine degradation (module M00100, complete in this genome)]
Step 1: Sphingosine <=> Sphingosine 1-phosphate. Sphingosine + ATP <=> Sphingosine 1-phosphate + ADP (R01926, EC 2.7.1.91). Catalysed by sphingosine kinase: 103136634, 103136635, 103136636, 103151811, sphk1 (103153195).
Step 2: Sphingosine 1-phosphate <=> Ethanolamine phosphate. Sphingosine 1-phosphate <=> Ethanolamine phosphate + Hexadecenal (R06516, EC 4.1.2.27). Catalysed by sphinganine-1-phosphate aldolase: sgpl1 (103148240).

[Glycosphingolipid biosynthesis, lacto-series, LacCer => Lc4Cer (module M00070, complete in this genome)]
Step 1: Lactosylceramide <=> Lc3Cer. UDP-N-acetyl-D-glucosamine + Lactosylceramide <=> UDP + Lc3Cer (R05971, EC 2.4.1.206). Catalysed by beta-1,3-N-acetylglucosaminyltransferase 5: 103132032, b3gnt5b (103139965).
Step 2: Lc3Cer <=> Lc4Cer. UDP-D-galactose + Lc3Cer <=> UDP + Lc4Cer (R06006, EC 2.4.1.86). Catalysed by beta-1,3-galactosyltransferase 1: b3galt1b (103134349), 103134351, 103147185; beta-1,3-galactosyltransferase 2: 103131256, 103139982, 103141904, b3galt2 (103143863), 103153261, 103153262, 103153263, 103155211, 103155212.

[Glycogen degradation, glycogen => glucose-6P (module M00855, complete in this genome)]
Step 1: Starch <=> D-Glucose 1-phosphate. Starch + Orthophosphate <=> Amylose + D-Glucose 1-phosphate (R02111, EC 2.4.1.1). Catalysed by glycogen phosphorylase: pygma (103141239), pygl (103144726), pygm (103148893); glycogen debranching enzyme: agla (103129993).
Step 2: D-Glucose 1-phosphate <=> D-Glucose 6-phosphate (R08639, EC 5.4.2.2). Catalysed by phosphoglucomutase: pgm1, 103140008.

[GDP-L-Fuc biosynthesis, GDP-Man => GDP-L-Fuc (module M01016, complete in this genome)]
Step 1: GDP-mannose <=> GDP-4-dehydro-6-deoxy-D-mannose. GDP-mannose <=> GDP-4-dehydro-6-deoxy-D-mannose + H2O (R00888, EC 4.2.1.47). Catalysed by GDPmannose 4,6-dehydratase: gmds (103151109).
Step 2: GDP-4-dehydro-6-deoxy-D-mannose <=> GDP-L-fucose. GDP-L-fucose + NADP+ <=> GDP-4-dehydro-6-deoxy-D-mannose + NADPH + H+ (R05692, EC 1.1.1.271). Catalysed by GDP-L-fucose synthase: tsta3 (103151106).

[GDP-L-Fuc biosynthesis, L-Fuc => GDP-L-Fuc (module M01001, complete in this genome)]
Step 1: L-Fucose <=> L-Fucose 1-phosphate. ATP + L-Fucose <=> ADP + L-Fucose 1-phosphate (R03161, EC 2.7.1.52). Catalysed by fucokinase: fcsk (103148639).
Step 2: L-Fucose 1-phosphate <=> GDP-L-fucose. GTP + L-Fucose 1-phosphate <=> Diphosphate + GDP-L-fucose (R01951, EC 2.7.7.30). Catalysed by fucose-1-phosphate guanylyltransferase: fpgt (103142556).

[Bile acid biosynthesis, cholesterol => cholate/chenodeoxycholate (module M00104, partly present)]
Step 1: Cholesterol <=> 7alpha-Hydroxycholesterol. Cholesterol + Oxygen + [Reduced NADPH---hemoprotein reductase] <=> 7alpha-Hydroxycholesterol + [Oxidized NADPH---hemoprotein reductase] + H2O (R01463, EC 1.14.14.23). Catalysed by cholesterol 7alpha-monooxygenase: cyp7a1 (103156348).
Step 2: 7alpha-Hydroxycholesterol <=> 7alpha-Hydroxycholest-4-en-3-one. 7alpha-Hydroxycholesterol + NAD+ <=> 7alpha-Hydroxycholest-4-en-3-one + NADH + H+ (R04263, EC 1.1.1.181). Catalysed by cholest-5-ene-3beta,7alpha-diol 3beta-dehydrogenase: hsd3b7 (103133119), hsd3b7 (103145017).
Step 3: 7alpha-Hydroxycholest-4-en-3-one <=> 4-Cholesten-7alpha,12alpha-diol-3-one. 7alpha-Hydroxycholest-4-en-3-one + [Reduced NADPH---hemoprotein reductase] + Oxygen <=> 4-Cholesten-7alpha,12alpha-diol-3-one + [Oxidized NADPH---hemoprotein reductase] + H2O (R04826, EC 1.14.14.139). Catalysed by sterol 12-alpha-hydroxylase: 103135748.
Step 4: 4-Cholesten-7alpha,12alpha-diol-3-one <=> 7alpha,12alpha-Dihydroxy-5beta-cholestan-3-one. 7alpha,12alpha-Dihydroxy-5beta-cholestan-3-one + NADP+ <=> 4-Cholesten-7alpha,12alpha-diol-3-one + NADPH + H+ (R04823, EC 1.3.1.3). Catalysed by 3-oxo-5-beta-steroid 4-dehydrogenase: 103134490, 103156136.
Step 5: 7alpha,12alpha-Dihydroxy-5beta-cholestan-3-one <=> 3alpha,7alpha,12alpha-Trihydroxy-5beta-cholestane. Reaction R04824 or R04825. No gene is listed for this step.
Step 6: 3alpha,7alpha,12alpha-Trihydroxy-5beta-cholestane <=> 3alpha,7alpha,12alpha,26-Tetrahydroxy-5beta-cholestane. 3alpha,7alpha,12alpha-Trihydroxy-5beta-cholestane + Oxygen + 2 H+ + 2 Reduced adrenal ferredoxin <=> 3alpha,7alpha,12alpha,26-Tetrahydroxy-5beta-cholestane + H2O + 2 Oxidized adrenal ferredoxin (R04807, EC 1.14.15.15). Catalysed by cholestanetriol 26-monooxygenase: cyp27a3 (103134814), cyp27a1.1 (103138135), cyp27a2 (103154130).
Step 7: 3alpha,7alpha,12alpha,26-Tetrahydroxy-5beta-cholestane <=> 3alpha,7alpha,12alpha-Trihydroxy-5beta-cholestan-26-al (R08759, EC 1.14.15.15). Catalysed by cholestanetriol 26-monooxygenase: cyp27a3, cyp27a1.1, cyp27a2.
Step 8: 3alpha,7alpha,12alpha-Trihydroxy-5beta-cholestan-26-al <=> 3alpha,7alpha,12alpha-Trihydroxy-5beta-cholestanoate. 3alpha,7alpha,12alpha-Trihydroxy-5beta-cholestan-26-al + Oxygen + 2 H+ + 2 Reduced adrenal ferredoxin <=> 3alpha,7alpha,12alpha-Trihydroxy-5beta-cholestanoate + H2O + 2 Oxidized adrenal ferredoxin (R08761, EC 1.14.15.15). Catalysed by cholestanetriol 26-monooxygenase: cyp27a3, cyp27a1.1, cyp27a2.
Step 9: 3alpha,7alpha,12alpha-Trihydroxy-5beta-cholestanoate <=> (25R)-3alpha,7alpha,12alpha-Trihydroxy-5beta-cholestan-26-oyl-CoA. Reaction R08733. No gene is listed for this step.
Step 10: (25R)-3alpha,7alpha,12alpha-Trihydroxy-5beta-cholestan-26-oyl-CoA <=> (25S)-3alpha,7alpha,12alpha-Trihydroxy-5beta-cholestan-26-oyl-CoA (R08734, EC 5.1.99.4). Catalysed by alpha-methylacyl-CoA racemase: amacr (103142709).
Step 11: (25S)-3alpha,7alpha,12alpha-Trihydroxy-5beta-cholestan-26-oyl-CoA <=> (24E)-3alpha,7alpha,12alpha-Trihydroxy-5beta-cholest-24-enoyl-CoA. Reaction R08735. No gene is listed for this step.
Step 12: (24E)-3alpha,7alpha,12alpha-Trihydroxy-5beta-cholest-24-enoyl-CoA <=> (24R,25R)-3alpha,7alpha,12alpha,24-Tetrahydroxy-5beta-cholestanoyl-CoA. (24R,25R)-3alpha,7alpha,12alpha,24-Tetrahydroxy-5beta-cholestanoyl-CoA <=> (24E)-3alpha,7alpha,12alpha-Trihydroxy-5beta-cholest-24-enoyl-CoA + H2O (R04813, EC 4.2.1.107). Catalysed by (3R)-3-hydroxyacyl-CoA dehydrogenase / 3a,7a,12a-trihydroxy-5b-cholest-24-enoyl-CoA hydratase / enoyl-CoA hydratase 2: hsd17b4.
Step 13: (24R,25R)-3alpha,7alpha,12alpha,24-Tetrahydroxy-5beta-cholestanoyl-CoA <=> 3alpha,7alpha,12alpha-Trihydroxy-5beta-24-oxocholestanoyl-CoA. (24R,25R)-3alpha,7alpha,12alpha,24-Tetrahydroxy-5beta-cholestanoyl-CoA + NAD+ <=> 3alpha,7alpha,12alpha-Trihydroxy-5beta-24-oxocholestanoyl-CoA + NADH + H+ (R04812, EC 1.1.1.-). Catalysed by (3R)-3-hydroxyacyl-CoA dehydrogenase / 3a,7a,12a-trihydroxy-5b-cholest-24-enoyl-CoA hydratase / enoyl-CoA hydratase 2: hsd17b4.
Step 14: 3alpha,7alpha,12alpha-Trihydroxy-5beta-24-oxocholestanoyl-CoA <=> Choloyl-CoA. Propanoyl-CoA + Choloyl-CoA <=> CoA + 3alpha,7alpha,12alpha-Trihydroxy-5beta-24-oxocholestanoyl-CoA (R03719, EC 2.3.1.176). Catalysed by sterol carrier protein 2: scp2a.
Step 15: Choloyl-CoA <=> Cholic acid. Choloyl-CoA + H2O <=> Cholic acid + CoA (R07296, EC 3.1.2.27). Catalysed by bile acid-CoA:amino acid N-acyltransferase: 103144302; acyl-CoA thioesterase 8: 103144076, 103144077.
Step 16: From the product of step 2: 7alpha-Hydroxycholest-4-en-3-one <=> 7alpha-Hydroxy-5beta-cholestan-3-one. 7alpha-Hydroxy-5beta-cholestan-3-one + NADP+ <=> 7alpha-Hydroxycholest-4-en-3-one + NADPH + H+ (R04817, EC 1.3.1.3). Catalysed by 3-oxo-5-beta-steroid 4-dehydrogenase: 103134490, 103156136.
